Vitamin B2 metabolism in Shigella flexneri 4343 70
Subsystem of AGORA2 Shigella flexneri 4343 70, a genome-scale metabolic model of Shigella flexneri 4343 70, version 2.01. It holds 14 reactions and 13 genes.

reaction | equation | compartment | EC | gene rule | PMID
3,4-Dihydroxy-2-butanone-4-phosphate synthase | D-ribulose 5-phosphate(2-) → 3,4-dihydroxy-2-butanone 4-phosphate + Formate + H+ | cytosol | 4.1.99.12 | 766160.3.3207_6.peg | -
riboflavin synthase | 4-(1-D-Ribitylamino)-5-aminouracil + 3,4-dihydroxy-2-butanone 4-phosphate → 6,7-Dimethyl-8-(1-D-ribityl)lumazine + 2 H2O + phosphate | cytosol | 2.5.1.9 | 766160.3.539_8.peg | -
riboflavin synthase | 2 6,7-Dimethyl-8-(1-D-ribityl)lumazine → 4-(1-D-Ribitylamino)-5-aminouracil + Riboflavin | cytosol | 2.5.1.9 | 766160.3.1913_10.peg | -
Riboflavin Kinase | ATP + Riboflavin → ADP + FMN + H+ | cytosol | 2.7.1.26 | 766160.3.182_19_17.peg | -
FMN Adenylyltransferase | ATP + FMN + H+ → FAD + Diphosphate | cytosol | 2.7.7.2 | 766160.3.182_19_17.peg | -
FMN reductase | FMN + H+ + NADH → Reduced FMN + NAD+ | cytosol | 1.5.1.29 | SF434370_RS24570 | -
diaminohydroxyphosphoribosylaminopryrimidine deaminase (25drapp) | 2,5-Diamino-6-(ribosylamino)-4-(3H)-pyrimidinone 5-phosphate + H2O + H+ → 5-Amino-6-(5-phosphoribosylamino)uracil + Ammonium | cytosol | 3.5.4.26 | 766160.3.538_2_5.peg | -
5-amino-6-(5-phosphoribosylamino)uracil reductase | 5-Amino-6-(5-phosphoribosylamino)uracil + H+ + NADPH → 5-Amino-6-(5-phosphoribitylamino)uracil + NADP+ | cytosol | 1.1.1.193 | 766160.3.538_2_5.peg | -
pyrimidine phosphatase | 5-Amino-6-(5-phosphoribitylamino)uracil + H2O → 4-(1-D-Ribitylamino)-5-aminouracil + phosphate | cytosol | 3.1.3.- | - | -
Ferroxidase | 4 Fe2+ + 4 H+ + O2 → 4 Fe3+ + 2 H2O | cytosol | 1.16.3.1 | SF434370_RS14845 | -
GTP cyclohydrolase II | GTP + 3 H2O → 2,5-Diamino-6-hydroxy-4-(5-phosphoribosylamino)-pyrimidine + Formate + 2 H+ + Diphosphate | cytosol | 3.5.4.25 | 766160.3.1595.peg | -
diaminohydroxyphosphoribosylaminopyrimidine deaminase | 2,5-Diamino-6-hydroxy-4-(5-phosphoribosylamino)-pyrimidine + H2O + H+ → 5-Amino-6-(5-phosphoribosylamino)uracil + Ammonium | cytosol | 3.5.4.26 | SF434370_RS16720 and SF434370_RS16720 | -
GTP diphosphokinase | ATP + GTP → AMP + Guanosine 3-diphosphate 5-triphosphate + H+ | cytosol | 2.7.6.5 | SF434370_RS07060 or SF434370_RS03310 | -
5-Nucleotidase (dTMP) | H2O + NMN → phosphate + N-Ribosylnicotinamide | cytosol | 3.1.3.35, 3.1.3.5, 3.1.3.89 | SF434370_RS16365 or SF434370_RS04935 | -